One subsystem of agita_genomic (mishakula-group/Dechloromonas_agitata_GSM), a genome-scale metabolic model of an organism or community that the file does not name: 6 reactions and 6 genes.

reaction | equation | compartment | EC | gene rule | PMID
(R)-3-Hydroxytetradecanoly-[acyl-carrier-protein]:UDP-N-acetyl-glucosamine 3-O-(3-hydroxytetradecanoyl)transferase | UDP-N-acetylglucosamine-c0 + (R)-3-Hydroxytetradecanoyl-[acyl-carrier-protein]-c0 => UDP-3-O-(beta-hydroxymyristoyl)-N-acetylglucosamine-c0 + ACP-c0 | cytosol | 2.3.1.129 | NZ_KI912532_1_2838541_2837777 | -
UDP-3-O-[(3R)-3-hydroxymyristoyl]-N-acetylglucosamine amidohydrolase | H2O-c0 + UDP-3-O-(beta-hydroxymyristoyl)-N-acetylglucosamine-c0 <=> Acetate-c0 + UDP-3-O-(beta-hydroxymyristoyl)-D-glucosamine-c0 | cytosol | 3.5.1.108 | NZ_KI912532_1_1694923_1695825 | -
(3R)-3-hydroxymyristoyl-[acyl-carrier protein]:UDP-3-O-[(3R)-3-hydroxymyristoyl]-alpha-D-glucosamine N-acetyltransferase | UDP-3-O-(beta-hydroxymyristoyl)-D-glucosamine-c0 + (R)-3-Hydroxytetradecanoyl-[acyl-carrier-protein]-c0 => H+-c0 + UDP-2,3-bis(3-hydroxytetradecanoyl)glucosamine-c0 + ACP-c0 | cytosol | 2.3.1.191 | NZ_KI912532_1_2840004_2839015 | -
UDP-2,3-bis[(3R)-3-hydroxymyristoyl]-alpha-D-glucosamine 2,3-bis[(3R)-3-hydroxymyristoyl]-beta-D-glucosaminyl 1-phosphate phosphohydrolase | H2O-c0 + UDP-2,3-bis(3-hydroxytetradecanoyl)glucosamine-c0 => 2 H+-c0 + UMP-c0 + Lipid X-c0 | cytosol | 3.6.1.54 | NZ_KI912532_1_60719_61399 | -
UDP-2,3-bis(3-hydroxytetradecanoyl)glucosamine:2,3-bis-(3-hydroxytetradecanoyl)-alpha-D-glucosaminyl-1-phosphate 2,3-bis(3-hydroxytetradecanoyl)-glucosaminyltransferase | UDP-2,3-bis(3-hydroxytetradecanoyl)glucosamine-c0 + Lipid X-c0 <=> UDP-c0 + Lipid A disaccharide-c0 | cytosol | 2.4.1.182 | NZ_KI912532_1_2837760_2836627 | -
ATP:2,3,2',3'-tetrakis(3-hydroxytetradecanoyl)-D-glucosaminyl-beta-D-1,6-glucosaminyl-alpha-phosphate 4-O'-phosphotransferase | ATP-c0 + Lipid A disaccharide-c0 => H+-c0 + ADP-c0 + Lipid IV(A)-c0 | cytosol | 2.7.1.130 | NZ_KI912532_1_3552962_3551958 | -

Genes: NZ_KI912532_1_60719_61399, NZ_KI912532_1_1694923_1695825, NZ_KI912532_1_2837760_2836627, NZ_KI912532_1_3552962_3551958, NZ_KI912532_1_2840004_2839015, NZ_KI912532_1_2838541_2837777

Subsystem: lipid IVA biosynthesis (P. gingivalis)